Glycine, serine and threonine metabolism in Hydrobacter penzbergensis
Subsystem of 1235997.0 (lanl/friendlyNets), a genome-scale metabolic model of Hydrobacter penzbergensis. It holds 23 reactions and 31 genes.
The model file names no subsystems; reactions are grouped by the subsystem or pathway that their identifiers have in BiGG, VMH, KEGG or MetaCyc, so a group may be only a fragment of its pathway.

- ATP + L-Aspartate ⇌ 4-Phospho-L-aspartate + ADP in the cytosol. ATP:L-aspartate 4-phosphotransferase (EC 2.7.2.4), encoded by SDX48631.1 or SDX67504.1 or SDW05652.1.
- NADPH + H+ + 4-Phospho-L-aspartate → NADP + Phosphate + L-Aspartate4-semialdehyde in the cytosol. L-Aspartate-4-semialdehyde:NADP+ oxidoreductase (phosphorylating) (EC 1.2.1.11), encoded by SDX45431.1.
- L-Homoserine + NAD ⇌ NADH + H+ + L-Aspartate4-semialdehyde in the cytosol. L-Homoserine:NAD+ oxidoreductase (EC 1.1.1.3), encoded by SDX48631.1 or SDW33917.1.
- NADP + L-Homoserine ⇌ NADPH + H+ + L-Aspartate4-semialdehyde in the cytosol. L-Homoserine:NADP+ oxidoreductase (EC 1.1.1.3), encoded by SDX48631.1 or SDW33917.1.
- Glycerate + ATP → 3-Phosphoglycerate + ADP + H+ in the cytosol. ATP:(R)-glycerate 3-phosphotransferase (EC 2.7.1.31), encoded by SDW68855.1.
- NAD + 3-Phosphoglycerate ⇌ 3-Phosphonooxypyruvate + NADH + H+ in the cytosol. 3-Phospho-D-glycerate:NAD+ 2-oxidoreductase (EC 1.1.1.95), encoded by SDW68820.1 or SDX23203.1 or SDW86017.1 or SDW93726.1.
- phosphoserine + 2-Oxoglutarate ⇌ L-Glutamate + 3-Phosphonooxypyruvate in the cytosol. 3-Phosphoserine:2-oxoglutarate aminotransferase (EC 2.6.1.52), encoded by SDX58355.1.
- ATP + L-Homoserine → O-Phospho-L-homoserine + ADP + H+ in the cytosol. ATP:L-homoserine O-phosphotransferase (EC 2.7.1.39), encoded by SDX48605.1.
- H2O + O-Phospho-L-homoserine → Phosphate + L-Threonine in the cytosol. O-phospho-L-homoserine phosphate-lyase (adding water;L-threonine-forming) (EC 4.2.3.1, 4.2.99.2), encoded by SDX48585.1.
- L-Threonine → 2-Oxobutyrate + NH3 in the cytosol. L-threonine ammonia-lyase (2-oxobutanoate-forming) (EC 4.3.1.19), encoded by SDX48652.1.
- NAD + L-Threonine ⇌ L-2-Amino-acetoacetate + NADH + H+ in the cytosol. L-Threonine:NAD+ oxidoreductase (EC 1.1.1.103), encoded by SDX65649.1.
- L-Threonine ⇌ Glycine + Acetaldehyde in the cytosol. L-threonine acetaldehyde-lyase (glycine-forming) (EC 4.1.2.5), encoded by SDX50082.1.
- H2O + Glycine + 5-10-Methylenetetrahydrofolate ⇌ Tetrahydrofolate + L-Serine in the cytosol. 5,10-Methylenetetrahydrofolate:glycine hydroxymethyltransferase (EC 2.1.2.1), encoded by SDW35490.1.
- L-Serine → Pyruvate + NH3 in the cytosol. L-serine ammonia-lyase (EC 4.2.1.13, 4.3.1.17, 4.3.1.19), encoded by SDX48652.1 or (SDX50464.1 and SDX50464.1).
- L-Serine + Indoleglycerol phosphate → H2O + L-Tryptophan + Glyceraldehyde3-phosphate in the cytosol. L-serine hydro-lyase [adding 1-C-(indol-3-yl)glycerol 3-phosphate; L-tryptophan and glyceraldehyde-3-phosphate-forming] (EC 4.2.1.20), encoded by SDX54321.1 and SDX54284.1.
- L-Serine + Homocysteine ⇌ (2R)-2-azaniumyl-4-{[(2R)-2-azaniumyl-2-carboxylatoethyl]sulfanyl}butanoate + H2O in the cytosol. L-serine hydro-lyase (adding homocysteine; L-cystathionine-forming) (EC 4.2.1.22), encoded by SDW06868.1.
- Tetrahydrofolate + S-Aminomethyldihydrolipoylprotein → NH3 + 5-10-Methylenetetrahydrofolate + Dihydrolipolprotein in the cytosol. S-aminomethyldihydrolipoylprotein:(6S)-tetrahydrofolate aminomethyltransferase (ammonia-forming) (EC 2.1.2.10), encoded by SDW59972.1 and SDW60604.1.
- Dihydrolipolprotein + NAD ⇌ Lipoylprotein + NADH + H+ in the cytosol. dihydrolipoylprotein:NAD+ oxidoreductase (EC 1.8.1.4), encoded by SDW50037.1.
- Glycine + H+ + Lipoylprotein → S-Aminomethyldihydrolipoylprotein + CO2 in the cytosol. glycine:lipoylprotein oxidoreductase (decarboxylating and acceptor-aminomethylating) (EC 1.4.4.2), encoded by SDW18940.1.
- L-Allothreonine ⇌ Glycine + Acetaldehyde in the cytosol. L-Allothreonine acetaldehyde-lyase (EC 4.1.2.48, 4.1.2.49, 4.1.2.5), encoded by SDX50082.1.
- Acetyl-CoA + Glycine → CoA + L-2-Amino-acetoacetate in the cytosol. Acetyl-CoA:glycine C-acetyltransferase (EC 2.3.1.29), encoded by SDX04206.1 or SDW61210.1.
- H2O + Cystathionine → NH3 + L-Cysteine + 2-Oxobutyrate in the cytosol. L-cystathionine cysteine-lyase (deaminating; 2-oxobutanoate-forming) (EC 4.4.1.1), encoded by SDW33888.1 or SDX47451.1.
- Choline + NAD ⇌ Betaine aldehyde + NADH + H+ in the cytosol. choline dehydrogenase (EC 1.1.1.1), encoded by SDX35085.1 or SDW40131.1.

Genes: SDX48652.1, SDX50464.1, SDW50037.1, SDX48631.1, SDX67504.1, SDW05652.1, SDW68855.1, SDW35490.1, SDW33917.1, SDX45431.1, SDX48605.1, SDX48585.1, SDW18940.1, SDW68820.1, SDX23203.1, SDW86017.1, SDW93726.1, SDW59972.1, SDW60604.1, SDX65649.1, SDW33888.1, SDX47451.1, SDX50082.1, SDX35085.1, SDW40131.1, SDX54321.1, SDX54284.1, SDX04206.1, SDW61210.1, SDX58355.1, SDW06868.1